incomplete reductive TCA cycle in Phenylobacterium zucineum
Subsystem of Phenylobacterium-zucineum (paromita98/RECONSTRUCTION-OF-GENOME-SCALE-METABOLIC-MODEL), a genome-scale metabolic model of Phenylobacterium zucineum. It holds 15 reactions and 9 genes.

- NAD + L-Malate <=> H+ + NADH + Oxaloacetate in the cytosol. (S)-malate:NAD+ oxidoreductase (EC 1.1.1.37), encoded by NC_011144_1_141459_142436. KEGG R00342; MetaNetX MNXR101439.
- L-Malate <=> H2O + Fumarate in the cytosol. (S)-malate hydro-lyase (fumarate-forming) (EC 4.2.1.2), encoded by NC_011143_1_83157_81904 or NC_011144_1_864980_863595. KEGG R01082; MetaNetX MNXR99705.
- Fumarate + Menaquinol 8 => Succinate + Menaquinone 8 in the cytosol. fumarate reductase (EC 1.3.5.1), encoded by NC_011144_1_209080_210864 or NC_011144_1_210980_211666.
- ATP + CoA + Succinate <=> ADP + Phosphate + Succinyl-CoA in the cytosol. Succinate:CoA ligase (ADP-forming) (EC 6.2.1.5), encoded by NC_011144_1_146943_148133 and NC_011144_1_148147_149016. KEGG R00405; MetaNetX MNXR104635.
- CO2 + H+ + Succinyl-CoA + 2 Reducedferredoxin <=> 2-Oxoglutarate + CoA + 2 Oxidizedferredoxin in the cytosol. 2-oxoglutarate synthase (EC 1.2.7.3, 1.2.7.9), no gene assigned.
- CO2 + H+ + Acetyl-CoA + 2 Reducedferredoxin <=> Pyruvate + CoA + 2 Oxidizedferredoxin in the cytosol. pyruvate ferredoxin oxidoreductase (EC 1.2.7.1), encoded by NC_011143_1_150531_147004.
- Pyruvate + ATP + H2CO3 => H+ + ADP + Phosphate + Oxaloacetate in the cytosol. Pyruvate:carbon-dioxide ligase (ADP-forming) (EC 6.4.1.1), no gene assigned. KEGG R00344; MetaNetX MNXR102391.
- Pyruvate + 2 H+ + CoA + FMN => CO2 + Acetyl-CoA + FMNH2 in the cytosol. PDH2 (EC 1.2.7.1, 1.2.7.2), encoded by NC_011143_1_150531_147004.
- CoA + 2-Oxobutyrate + 2 Oxidizedferredoxin => CO2 + H+ + Propionyl-CoA + 2 Reducedferredoxin in the cytosol. 2-oxobutanoate:ferredoxin 2-oxidoreductase (CoA-propionylating) (EC 1.2.7.1, 1.2.7.2), encoded by NC_011143_1_152182_150575.
- Succinate + Ubiquinone-8 => Fumarate + Ubiquinol-8 in the cytosol. fumarate reductase complex (i.e. FRD, involved in anaerobic respiration, repressed in aerobic respiration) (EC 1.3.5.1), encoded by NC_011144_1_209080_210864 or NC_011144_1_210980_211666.
- Fumarate + 2-Demethylmenaquinol 8 => Succinate + 2-Demethylmenaquinone 8 in the cytosol. fumarate reductase (EC 1.3.5.1), encoded by NC_011144_1_209080_210864 or NC_011144_1_210980_211666.
- Succinate + Ubiquinone-6 => Fumarate + Ubiquinol-6 in the cytosol. Succinic dehydrogenase (EC 1.3.5.1), encoded by NC_011144_1_209080_210864 or NC_011144_1_210980_211666.
- Fumarate [cytosol] + mql7 [extracellular space] <=> Succinate [cytosol] + Menaquinone 7 [extracellular space]. succinate dehydrogenase (menaquinol 7:0 proton) (EC 1.3.5.1), encoded by NC_011144_1_209080_210864 or NC_011144_1_210980_211666.
- Fumarate [cytosol] + methymenaquinol 7 [extracellular space] => Succinate [cytosol] + methylmenaquinone 7 [extracellular space]. succinate dehydrogenase (methylmenaquinol 7: 0proton) (EC 1.3.5.1), encoded by NC_011144_1_209080_210864 or NC_011144_1_210980_211666.
- H+ + ATP + CoA + Itaconate <=> ADP + Phosphate + Itaconyl-CoA in the cytosol. Itaconate:CoA ligase (ADP-forming) (EC 6.2.1.5), encoded by NC_011144_1_146943_148133 and NC_011144_1_148147_149016. KEGG R02404; MetaNetX MNXR100884.

Genes: NC_011144_1_141459_142436, NC_011144_1_146943_148133, NC_011144_1_148147_149016, NC_011143_1_83157_81904, NC_011144_1_864980_863595, NC_011143_1_150531_147004, NC_011143_1_152182_150575, NC_011144_1_209080_210864, NC_011144_1_210980_211666